One subsystem of AGORA 1.03 Clostridium methoxybenzovorans SR3, a genome-scale metabolic model of Clostridium methoxybenzovorans SR3: 28 reactions and 36 genes.

reaction | equation | compartment | EC | gene rule | PMID
1-Pyrroline-4-hydroxy-2-carboxylate aminohydrolase (decyclizing) | 1-Pyrroline-4-hydroxy-2-carboxylate + H2O + H+ <=> 2,5-Dioxopentanoate + Ammonium | cytosol | - | g.209093.CDS.361 | -
acetylornithine transaminase | N(2)-acetyl-L-ornithine + 2-Oxoglutarate <=> 2-acetamido-5-oxopentanoate + L-glutamate(1-) | cytosol | 2.6.1.11 | g.209093.CDS.1884 | -
glutamate 5-kinase | ATP + L-glutamate(1-) => ADP + L-Glutamate 5-phosphate | cytosol | 2.7.2.11 | g.209093.CDS.3402 | -
Glutamate-5-semialdehyde dehydrogenase, reversible | L-Glutamate 5-phosphate + H+ + NADPH <=> L-Glutamate 5-semialdehyde + NADP+ + phosphate | cytosol | - | g.209093.CDS.3594 | -
ornithine transacetylase | N(2)-acetyl-L-ornithine + L-glutamate(1-) <=> N-acetyl-L-glutamate(2-) + Ornithine | cytosol | 2.3.1.35 | g.209093.CDS.1330 | -
acetylglutamate kinase | N-acetyl-L-glutamate(2-) + ATP => N-acetyl-L-gamma-glutamyl phosphate(3-) + ADP | cytosol | 2.7.2.8 | g.209093.CDS.1222 or g.209093.CDS.1222 | -
putative succinylornthine synthesis (hypothetical reaction) | Ornithine + Succinate => H2O + N2-Succinyl-L-ornithine | cytosol | - | - | -
N-succinyl-L-ornithine transcarbamylase | Carbamoyl phosphate + N2-Succinyl-L-ornithine => phosphate + N-succinyl-L-citrulline | cytosol | - | - | -
N-succinyl-L-citrulline desuccinylase (spontaneous) | H2O + N-succinyl-L-citrulline => L-citrulline + H+ + Succinate | cytosol | - | - | -
allophanate hydrolase | Allophanate + H2O + 3 H+ => 2 CO2 + 2 Ammonium | cytosol | 3.5.1.54 | g.209093.CDS.4822 and g.209093.CDS.4192 | -
amidase | 4-Guanidinobutanamide + H2O => 4-Guanidinobutanoate + Ammonium | cytosol | 3.5.1.4 | g.209093.CDS.3412 | -
amidase | H2O + 2-Phenylacetamide => Ammonium + phenylacetate | cytosol | 3.5.1.11, 3.5.1.4 | g.209093.CDS.3412 | -
amidase | Acetamide + H2O => acetate + Ammonium | cytosol | 3.5.1.4 | g.209093.CDS.3412 | -
amidase | Acrylamide + H2O => acrylate + Ammonium | cytosol | 3.5.1.4 | g.209093.CDS.3412 | -
arginine decarboxylase | L-argininium(1+) + H+ => agmatinium(2+) + CO2 | cytosol | 4.1.1.19 | g.209093.CDS.5090 or g.209093.CDS.228 | -
Agmantine deiminase | agmatinium(2+) + H2O => N-Carbamoylputrescine + Ammonium | cytosol | - | g.209093.CDS.6800 or g.209093.CDS.991 | -
N-Carbamoylputrescine amidase | H2O + 2 H+ + N-Carbamoylputrescine => CO2 + Ammonium + Putrescine | cytosol | - | g.209093.CDS.907 | -
Carbamate kinase | ATP + CO2 + Ammonium => ADP + Carbamoyl phosphate + 2 H+ | cytosol | - | g.209093.CDS.4325 or g.209093.CDS.2169 or g.209093.CDS.6039 | -
N-acetylornithine carbamoyltransferase | N(2)-acetyl-L-ornithine + Carbamoyl phosphate => N-Acetyl-L-citrulline + phosphate | cytosol | - | g.209093.CDS.6834 | -
L-Erythro-4-Hydroxyglutamate:2-Oxoglutarate Aminotransferase | 2-Oxoglutarate + erythro-4-hydroxy-L-glutamate(1-) => 4-hydroxy-2-oxoglutarate(2-) + L-glutamate(1-) | cytosol | 2.6.1.23 | g.209093.CDS.2578 or g.209093.CDS.4417 or g.209093.CDS.2171 or g.209093.CDS.5395 or g.209093.CDS.5662 or g.209093.CDS.6501 or g.209093.CDS.217 or g.209093.CDS.843 | -
2-dehydro-3-deoxy-phosphogluconate aldolase | 4-hydroxy-2-oxoglutarate(2-) <=> glyoxylate + pyruvate | cytosol | 4.1.3.16, 4.1.3.42 | ((g.209093.CDS.3568 or g.209093.CDS.5389 or g.209093.CDS.6472 or g.209093.CDS.4660) and (g.209093.CDS.6472 or g.209093.CDS.4660 or g.209093.CDS.3568 or g.209093.CDS.5389)) or (g.209093.CDS.6472 or g.209093.CDS.4660 or g.209093.CDS.5389 or g.209093.CDS.3568) | -
gamma-glutamyl-gamma aminobutyric acid dehydrogenase | gamma-glutamyl-gamma-butyraldehyde + H2O + NADP+ <=> gamma-glutamyl-gamma aminobutyric acid + 2 H+ + NADPH | cytosol | 1.2.1.- | g.209093.CDS.3939 or g.209093.CDS.1367 | -
Gamma-glutamyl-gamma aminobutyric acid dehydrogenase, NAD | gamma-glutamyl-gamma-butyraldehyde + H2O + NAD+ <=> gamma-glutamyl-gamma aminobutyric acid + 2 H+ + NADH | cytosol | - | g.209093.CDS.3939 or g.209093.CDS.1367 | -
methylthioadenosine nucleosidase | 5-Methylthioadenosine + H2O => 5-Methylthio-D-ribose + Adenine | cytosol | 3.2.2.16, 3.2.2.9 | g.209093.CDS.5666 and g.209093.CDS.5666 | -
5-methylthioribose kinase | 5-Methylthio-D-ribose + ATP => 5-Methylthio-5-deoxy-D-ribose 1-phosphate + ADP + H+ | cytosol | 2.7.1.100 | g.209093.CDS.3488 | -
5-Methylthioribose-1-Phosphate Isomerase | 5-Methylthio-5-deoxy-D-ribose 1-phosphate <=> 5-Methylthio-5-deoxy-D-ribulose 1-phosphate | cytosol | 5.3.1.23 | g.209093.CDS.3518 | -
L-ProlineNADP+ 5-oxidoreductase | NADP+ + L-proline <=> 1-Pyrroline-5-carboxylate + 2 H+ + NADPH | cytosol | - | g.209093.CDS.1160 | -
L-ProlineNAD+ 5-Oxidoreductase | NAD+ + L-proline => 1-Pyrroline-5-carboxylate + 2 H+ + NADH | cytosol | 1.5.1.2, 1.5.99.8 | g.209093.CDS.1160 | -

Subsystem: Arginine and proline metabolism